One subsystem of AGORA2 Klebsiella pneumoniae subsp pneumoniae KPNIH5, a genome-scale metabolic model of Klebsiella pneumoniae subsp pneumoniae KPNIH5, version 2.01: 10 reactions and 9 genes.
Reactions are grouped by the subsystem they have in other AGORA2 strains.

1. UDP-apiose:apigenin 7-O-beta-D-glucoside 2-O-beta-D-apiofuranosyltransferase
   Apigenin 7-O-beta-D-glucoside + UDP-apiose <-> Apigenin 7-O-[beta-D-apiosyl-(1->2)-beta-D-glucoside] + H+ + UDP  (cytoplasm)
   Genes: KPNIH5_RS22815

2. arabinotriose arabinosidase, periplasmatic
   Arabinotriose + 2 H2O -> 3 L-arabinose  (periplasm)

3. ATP:L-arabinose 1-phosphotransferase
   L-arabinose + ATP <-> ADP + beta-L-Arabinose 1-phosphate  (cytoplasm)
   Genes: WP_002882885.1 or KPNIH5_RS12740

4. a-galactosidase (stachyose), EC 3.2.1.22
   H2O + Stachyose <-> D-Galactose + Raffinose  (cytoplasm)
   Genes: KPNIH5_RS12790 or WP_004151861.1 or KPNIH5_RS14650
   MetaNetX MNXR35877

5. Raffinose galactohydrolase, EC 3.2.1.22
   H2O + Raffinose -> D-Galactose + Sucrose  (cytoplasm)
   Genes: KPNIH5_RS12790 or WP_004151861.1 or KPNIH5_RS14650
   MetaNetX MNXR32322

6. sucrose hydrolyzing enzyme, EC 3.2.1.26
   H2O + Sucrose -> D-Fructose + D-glucose  (cytoplasm)
   MetaNetX MNXR93687

7. raffinose hydrolyzing enzyme, EC 3.2.1.26
   H2O + Raffinose -> D-Fructose + Melibiose  (cytoplasm)
   MetaNetX MNXR84097

8. a-galactosidase (melibiose), EC 3.2.1.22
   H2O + Melibiose -> D-Galactose + D-glucose  (cytoplasm)
   Genes: WP_004151861.1 or KPNIH5_RS14650 or KPNIH5_RS12790
   MetaNetX MNXR93706

9. Vicianin hydrolase
   Benzaldehyde cyanohydrin + Vicianose <-> H2O + (R)-Vicianin  (cytoplasm)
   Genes: KPNIH5_RS06030 or KPNIH5_RS13330 or KPNIH5_RS17505

10. Xylotetraose degradation
   4 H2O + Xylooligosaccharide, xylotetraose -> 4 aldehydo-D-xylose  (cytoplasm)

Genes: KPNIH5_RS22815, WP_002882885.1, KPNIH5_RS12740, WP_004151861.1, KPNIH5_RS14650, KPNIH5_RS12790, KPNIH5_RS06030, KPNIH5_RS13330, KPNIH5_RS17505

Subsystem: Plant polysaccharide degradation